EcuniculiEC2 (maureencarey/paradigm), a genome-scale metabolic model of an organism or community that the file does not name: subsystems with one or two reactions
The model file names no subsystems; reactions are grouped by the subsystem or pathway that their identifiers have in BiGG, VMH, KEGG or MetaCyc, so a group may be only a fragment of its pathway.

Biomass and maintenance functions
- ATP + H2O => ADP + H+ + Phosphate in the cytoplasm. Nucleoside-triphosphatase (ATP) (EC 3.6.3.29, 3.6.3.7, 3.6.3.27, 3.6.3.50, 3.6.3.23, 3.6.3.12, 3.6.3.15, 3.6.4.4, 3.6.3.2, 3.6.3.18, 3.6.3.21, 3.6.3.36, 3.6.3.6, 3.6.4.12, 3.6.3.42, 3.6.3.17, 3.6.4.9, 3.6.4.3, 3.6.3.54, 3.6.3.35, 3.6.3.24, 3.6.4.8, 3.6.3.26, 3.6.4.10, 3.6.3.49, 3.6.1.15, 3.6.3.20, 3.6.3.25, 3.6.3.32, 3.6.3.43, 3.6.3.5, 3.6.3.30, 3.6.1.5, 3.6.3.22, 3.6.3.11, 3.6.3.46, 3.6.1.3, 3.6.3.41, 3.6.3.47, 3.6.1.8, 3.6.3.16, 3.6.3.53, 3.6.3.1, 3.6.4.5, 3.6.3.37, 3.6.3.34, 3.6.3.48, 3.6.3.44, 3.6.4.2, 3.6.3.4, 3.6.4.1, 3.6.3.28, 3.6.3.3, 3.6.3.51, 3.6.3.19, 3.6.4.13, 3.6.3.33, 3.6.3.39, 3.6.4.11, 3.6.3.14, 3.6.4.7, 3.6.3.9, 3.6.3.40, 3.6.4.6, 3.6.3.52, 3.6.3.10, 3.6.3.31, 3.6.3.8, 3.6.3.38), encoded by AEWQ_011060-t26_1-p1 or AEWQ_030460-t26_1-p1 or AEWQ_110520-t26_1-p1.
- ATP + H2O => ADP + H+ + Phosphate in the cytoplasm. ATP maintenance requirement (EC 3.6.3.29, 3.6.3.7, 3.6.3.27, 3.6.3.50, 3.6.3.23, 3.6.3.12, 3.6.3.15, 3.6.4.4, 3.6.3.2, 3.6.3.18, 3.6.3.21, 3.6.3.36, 3.6.3.6, 3.6.4.12, 3.6.3.42, 3.6.3.17, 3.6.4.9, 3.6.4.3, 3.6.3.54, 3.6.3.35, 3.6.3.24, 3.6.4.8, 3.6.3.26, 3.6.4.10, 3.6.3.49, 3.6.1.15, 3.6.3.20, 3.6.3.25, 3.6.3.32, 3.6.3.43, 3.6.3.5, 3.6.3.30, 3.6.1.5, 3.6.3.22, 3.6.3.11, 3.6.3.46, 3.6.1.3, 3.6.3.41, 3.6.3.47, 3.6.1.8, 3.6.3.16, 3.6.3.53, 3.6.3.1, 3.6.4.5, 3.6.3.37, 3.6.3.34, 3.6.3.48, 3.6.3.44, 3.6.4.2, 3.6.3.4, 3.6.4.1, 3.6.3.28, 3.6.3.3, 3.6.3.51, 3.6.3.19, 3.6.4.13, 3.6.3.33, 3.6.3.39, 3.6.4.11, 3.6.3.14, 3.6.4.7, 3.6.3.9, 3.6.3.40, 3.6.4.6, 3.6.3.52, 3.6.3.10, 3.6.3.31, 3.6.3.8, 3.6.3.38), no gene assigned.

Aminosugars metabolism
- Acetyl-CoA + D-Glucosamine 6-phosphate => N-Acetyl-D-glucosamine 6-phosphate + CoA + H+ in the cytoplasm. N acetylglucosamine 6 phosphate synthase (EC 2.3.1.4), encoded by AEWQ_071750-t26_1-p1.
- N-Acetyl-D-glucosamine 6-phosphate => N-Acetyl-D-glucosamine 1-phosphate in the cytoplasm. Phosphoacetylglucosamine mutase (EC 5.4.2.3), encoded by AEWQ_010450-t26_1-p1.

Sterol Biosynthesis
- CoA + R Mevalonate + 2 NADP+ => 2 H+ + Hydroxymethylglutaryl CoA + 2 NADPH in the cytoplasm. Hydroxymethylglutaryl CoA reductase (EC 1.1.1.34), encoded by AEWQ_101670-t26_1-p1.
- R 5 Diphosphomevalonate + ATP => ADP + CO2 + Isopentenyl diphosphate + Phosphate in the cytoplasm. Diphosphomevalonate decarboxylase (EC 4.1.1.33), encoded by AEWQ_060430-t26_1-p1.

Teichoic acid biosynthesis
- CTP + Glycerol 3-phosphate + H+ => CDPglycerol + Diphosphate in the cytoplasm. Glycerol-3-phosphate cytidylyltransferase (EC 2.7.7.39), encoded by AEWQ_101540-t26_1-p1 or AEWQ_110860-t26_1-p1.

Gluconeogenesis
- H+ + Lipoamide + Pyruvate => S-Acetyldihydrolipoamide + CO2 in the cytoplasm. Pyruvate dehydrogenase (lipoamide) (EC 1.2.4.1), encoded by AEWQ_041110-t26_1-p1.

ATP-driven transport
- L-Arginine [extracellular] + ATP [cytoplasm] + H2O [cytoplasm] => ADP [cytoplasm] + L-Arginine [cytoplasm] + H+ [cytoplasm] + Phosphate [cytoplasm]. L-arginine transport via ABC system (EC 3.6.3.21), encoded by AEWQ_101460-t26_1-p1.
- ATP [cytoplasm] + H2O [cytoplasm] + L-Lysine [extracellular] => ADP [cytoplasm] + H+ [cytoplasm] + L-Lysine [cytoplasm] + Phosphate [cytoplasm]. L-lysine transport via ABC system (EC 3.6.3.21), no gene assigned.

Drug metabolism - other enzymes
- Oxidized flavoprotein (cytochrome P-450) + H+ + NADPH => Reduced flavoprotein (cytochrome P-450) + NADP+ in the cytoplasm. Cytochrome P-450 reductase, cytosol (EC 1.6.2.4), encoded by AEWQ_050170-t26_1-p1.

Benzoate degradation
- CoA + 3-Oxoadipyl-CoA => Acetyl-CoA + Succinyl-CoA in the cytoplasm. 3-oxoadipyl-CoA thiolase (EC 2.3.1.174, 2.3.1.16), encoded by AEWQ_060870-t26_1-p1.

ROS Detoxification
- 2 H+ + 2 Superoxide anion => Hydrogen peroxide + O2 in the cytoplasm. Superoxide dismutase (EC 1.15.1.1), encoded by AEWQ_111070-t26_1-p1.

Cofactor and Prosthetic Group Metabolism
- Hydrogen peroxide + Reduced thioredoxin => 2 H2O + Oxidized thioredoxin in the cytoplasm. Hydrogen peroxide reductase (thioredoxin) (EC 1.11.1.16), encoded by AEWQ_031130-t26_1-p1.

Pentose and glucuronate interconversions
- L-Arabinose + H+ + NADPH => L Arabinitol + NADP+ in the cytoplasm. Arabinose reductase (EC 1.1.1.2, 1.1.1.21), encoded by AEWQ_010780-t26_1-p1.

Riboflavin metabolism
- 2 5 diamino 6 ribitylamino 4 3H pyrimidinone 5 phosphate + H2O + H+ => 5-Amino-6-(5'-phosphoribitylamino)uracil + Ammonium in the cytoplasm. 2 5 diamino 6 ribitylamino 4 3H  pyrimidinone 5  phosphate deaminase, encoded by AEWQ_050660-t26_1-p1.

Fatty acid biosynthesis
- ATP + CoA + Octadecadienoate n C182 => AMP + Octadecynoyl CoA n C182CoA + Diphosphate in the cytoplasm. Fatty acid  CoA ligase  octadecynoate, encoded by AEWQ_100830-t26_1-p1.
- 3-Oxoacyl-CoA [peroxisome/glyoxysome] + CoA [cytoplasm] => Acetyl-CoA [cytoplasm] + Acyl-CoA [peroxisome/glyoxysome]. KATp (EC 2.3.1.16), encoded by AEWQ_060870-t26_1-p1.

Cholesterol metabolism
- Farnesyl diphosphate + Isopentenyl diphosphate => Geranylgeranyl diphosphate + Diphosphate in the cytoplasm. Farnesyltranstransferase (EC 2.5.1.29), encoded by AEWQ_091930-t26_1-p1.
- CoA + H+ + Hydroxymethylglutaryl CoA => Acetoacetyl-CoA + Acetyl-CoA + H2O in the cytoplasm. Hydroxymethylglutaryl CoA synthase (EC 2.3.3.10), encoded by AEWQ_100420-t26_1-p1.

Xylose Metabolism
- H+ + NADPH + D-Xylose => NADP+ + Xylitol in the cytoplasm. Xylose reductase (EC 1.1.1.307, 1.1.1.21), encoded by AEWQ_010780-t26_1-p1.

Amino sugar and nucleotide sugar metabolism
- Beta-D-Fructose 6-phosphate + L-Glutamine => D-Glucosamine 6-phosphate + L-Glutamate in the cytoplasm. L-glutamine:D-fructose-6-phosphate isomerase (deaminating) (EC 2.6.1.16), encoded by AEWQ_071260-t26_1-p1.

Phosphate and sulfur
- 3 H2O + Hydrogen sulfide + 3 NADP+ => 4 H+ + 3 NADPH + Sulfite in the cytoplasm. Sulfite reductase  NADPH2 (EC 1.8.1.2), encoded by AEWQ_050170-t26_1-p1.

Threonine and Lysine Metabolism
- L-Allo-threonine + NADP+ => L-2-Amino-3-oxobutanoate + H+ + NADPH in the cytoplasm. L-allo-threonine dehydrogenase (EC 1.1.1.381), encoded by AEWQ_081180-t26_1-p1.

Complex Alcohol Metabolism
- 2 methylbutyraldehyde + H+ + NADPH => 2 methyl 1 butanol + NADP+ in the cytoplasm. Aldehyde dehydrogenase  2 methylbutanol  NADP (EC 1.1.1.2, 1.1.1.21), encoded by AEWQ_010780-t26_1-p1.

Methionine Metabolism
- S-Adenosyl-L-methionine + 2 3 Carboxy 3 aminopropyl L histidine => S-Adenosyl-L-homocysteine + 2 3 Carboxy 3 methylammonio propyl L histidine + H+ in the cytoplasm. Diphthine synthase (EC 2.1.1.98), encoded by AEWQ_111430-t26_1-p1.
- Hydrogen sulfide + O-Succinyl-L-homoserine => L-Homocysteine + Succinate in the cytoplasm. O succinylhomoserine lyase  H2S (EC 2.5.1.48, 2.5.1.-), no gene assigned.

Other Amino Acid Metabolism
- Glycylpeptide + Tetradecanoyl-CoA (n-C14:0CoA) => CoA + N Tetradecanoylglycylpeptide in the cytoplasm. Glycylpeptide N tetradecanoyltransferase (EC 2.3.1.97), encoded by AEWQ_031290-t26_1-p1.
- L-Alanine + Reduced glutathione => Cys Gly + 5 L Glutamyl L alanine in the cytoplasm. G glutamyltransferase (EC 2.3.2.2), encoded by AEWQ_051240-t26_1-p1.

Phospholipid Metabolism
- H2O + 0.005 Phosphatidylcholine yeast specific => 0.02 Decanoate (n-C10:0) + 0.06 Dodecanoate (n-C12:0) + 0.5 Sn-Glycero-3-phosphocholine + H+ + 0.27 Hexadecanoate (n-C16:0) + 0.17 Hexadecenoate (n-C16:1) + 0.05 Octadecanoate (n-C18:0) + 0.24 Octadecenoate (n-C18:1) + 0.09 Octadecadienoate n C182 + 0.1 Tetradecanoate (n-C14:0) in the cytoplasm. Phospholipase B  phosphatidylcholine   yeast specific, encoded by AEWQ_050020-t26_1-p1.
- H2O + 0.01 Phosphatidylcholine yeast specific => Choline + H+ + 0.01 Phosphatidate yeast specific in the cytoplasm. Phospholipase D  yeast specific, encoded by AEWQ_111170-t26_1-p1.

Polyprenyl Metabolism
- All trans Decaprenyl diphosphate + Isopentenyl diphosphate => Diphosphate + Undecaprenyl diphosphate in the cytoplasm. Undecaprenyl-diphosphate synthase, encoded by AEWQ_091930-t26_1-p1.
- (E,E,E,E,E,E,E,Z,Z) Decaprenyl diphosphate + Isopentenyl diphosphate => Diphosphate + Undecaprenyl diphosphate in the cytoplasm. UDPDPS2, encoded by AEWQ_091930-t26_1-p1.

Quinone Biosynthesis
- 4-Hydroxybenzoate + All-trans-Octaprenyl diphosphate (5 repeating units) => 3 Hexaprenyl 4 hydroxybenzoate + Diphosphate in the cytoplasm. HBZOPT6, encoded by AEWQ_081330-t26_1-p1.
- 2-Octaprenyl-6-hydroxyphenol (5 repeating units) + S-Adenosyl-L-methionine => 2-Octaprenyl-6-methoxyphenol (5 repeating units) + S-Adenosyl-L-homocysteine + H+ in the cytoplasm. OHPHM6n, encoded by AEWQ_040370-t26_1-p1.

Nitrite metabolism
- Nitrate + Reduced thioredoxin => H2O + Nitrite + Oxidized thioredoxin in the cytoplasm. NTRARz, encoded by AEWQ_031130-t26_1-p1.

Arginine and proline metabolism
- H2O + L-Prolinylglycine => Glycine + L-Proline in the cytoplasm. Aminopeptidase (pro-gly), encoded by AEWQ_101720-t26_1-p1.
- H2O [cytoplasm] + Ubiquinone 6 [mitochondrion] + Spermidine [cytoplasm] => 1 3 Diaminopropane [cytoplasm] + 4-Aminobutanal [cytoplasm] + Ubiquinol 6 [mitochondrion]. Deoxyhypusine synthase  cytosolicmitochondrial, encoded by AEWQ_090930-t26_1-p1.

Anaplerotic Reactions
- H2O + Diphosphate => H+ + 2 Phosphate in the cytoplasm. Inorganic diphosphatase (EC 3.6.1.1), encoded by AEWQ_100240-t26_1-p1.
- CO2 + H2O + Phosphoenolpyruvate => H+ + Oxaloacetate + Phosphate in the cytoplasm. Phosphoenolpyruvate carboxylase (EC 4.1.1.31), no gene assigned.

Translation
- 2 H+ + Alpha-D-Ribose 5-phosphate + Uracil => H2O + Pseudouridine 5 phosphate C9H11N2O9P in the cytoplasm. Pseudouridylate synthase, encoded by AEWQ_050660-t26_1-p1.

Central Metabolism
- FAD + Glycerol 3-phosphate => Dihydroxyacetone phosphate + FADH2 in the cytoplasm. Glycerol-3-phosphate dehydrogenase (FAD) (EC 1.1.99.5, 1.1.5.3), encoded by AEWQ_100790-t26_1-p1.
- CO2 + H2O + D-Ribulose 1,5-bisphosphate => 2 3-Phospho-D-glycerate + 2 H+ in the cytoplasm. Ribulose-bisphosphate carboxylase (EC 4.1.1.39), no gene assigned.

Aromatic Compound degradation
- 3-Oxopimeloyl-CoA + CoA => Acetyl-CoA + Glutaryl-CoA mitochondria + 5 H+ in the cytoplasm. Oxopimelylcoa:glutarylcoa acyltransferase (EC 2.3.1.16), encoded by AEWQ_060870-t26_1-p1.

N-Glycan biosynthesis
- Dolichol phosphate C15H27O4P + GDP-D-mannose => Dolichyl phosphate D mannose + GDP in the cytoplasm. Dolichyl-phosphate beta-D-mannosyltransferase, encoded by AEWQ_041010-t26_1-p1.
- Farnesyl diphosphate + Isopentenyl diphosphate => Diphosphate + Trans,trans,cis-Geranylgeranyl diphosphate in the cytoplasm. Trans,trans,cis-geranylgeranyl diphosphate synthase (EC 2.5.1.-), encoded by AEWQ_091930-t26_1-p1.

Alternate Carbon, Butanediol Metabolism
- R Acetoin + CoA + NAD+ => Acetaldehyde + Acetyl-CoA + H+ + NADH in the cytoplasm. Acetoin dehydrogenase, encoded by AEWQ_031310-t26_1-p1 or AEWQ_091080-t26_1-p1.

Amino acids and related molecules
- Reduced glutathione + H2O => Cys Gly + L-Glutamate in the extracellular. Gamma glutamyltransferase (EC 3.4.19.13), encoded by AEWQ_051240-t26_1-p1.
- L-Cysteine + H2O => Hydrogen sulfide + H+ + Ammonium + Pyruvate in the cytoplasm. Tryptophanase  L cysteine (EC 4.4.1.1, 4.4.1.28, 4.4.1.8), no gene assigned.

Glycolysis/Gluconeogensis/Butanoate metabolism
- H+ + Pyruvate + Thiamine diphosphate => 2-(alpha-Hydroxyethyl)thiamine diphosphate + CO2 in the cytoplasm. Acetolactate synthase (step 1), no gene assigned.

Pyruvate metabolism;Glyoxylate metabolism
- 2 Reduced ferredoxin => 2 Oxidized ferredoxin + Hydrogen + 2 H+ in the cytoplasm. (FeFe)-hydrogenase, cytoplasm (EC 1.12.7.2, 1.12.99.-), no gene assigned.

Phosphoglycerolipid metabolism
- CTP + H+ + 1-(9Z)-octadecenoyl,2-hexadecanoyl-sn-glycerol 3-phosphate => CDP-1-(11Z)-octadecenoyl,2-hexadecanoyl-sn-glycerol + Diphosphate in the cytoplasm. CDP-diacylglycerol synthase (18:1(9Z)/16:0), no gene assigned.

ORN transport
- ATP [cytoplasm] + H2O [cytoplasm] + Ornithine [extracellular] => ADP [cytoplasm] + H+ [cytoplasm] + Ornithine [cytoplasm] + Phosphate [cytoplasm]. Ornithine transport via ABC system (EC 3.6.3.21), no gene assigned.

Selenoamino acid metabolism
- 6 Reduced ferredoxin + Selenite => 6 Oxidized ferredoxin + 3 H2O + 6 H+ + Selenide in the cytoplasm. Selenite:ferredoxin oxidoreductase, cytosol (EC 1.8.7.1), no gene assigned.

Redox Metabolism
- 2 H+ [cytoplasm] + Menaquinol 8 [cytoplasm] + 0.5 O2 [cytoplasm] => H2O [cytoplasm] + 2 H+ [extracellular] + Menaquinone 8 [cytoplasm]. CYTBD2, no gene assigned.

Murein Recycling
- H2O [extracellular] + Two disacharide linked murein units, tripeptide crosslinked tripeptide (A2pm->A2pm) (middle of chain) [periplasm] => Two linked disacharide tripeptide murein units (uncrosslinked, middle of chain) [periplasm]. Murein L,D-endopeptidase (murein3px3p) (periplasm), encoded by AEWQ_060670-t26_1-p1.
- H2O + Two disacharide linked murein units, pentapeptide corsslinked tripeptide (A2pm->A2pm) (middle of chain) => Two linked disacharide pentapeptide and tripeptide murein units (uncrosslinked, middle of chain) in the extracellular. Murein L,D-endopeptidase (murein5px3p) (periplasm), encoded by AEWQ_060670-t26_1-p1.

Glycolysis / Gluconeogenesis;Alanine and aspartate metabolism
- 2-(alpha-Hydroxyethyl)thiamine diphosphate + Lipoamide => S-Acetyldihydrolipoamide + Thiamine diphosphate in the cytoplasm. Pyruvate dehydrogenase (lipoamide), chloroplast irreversible (EC 1.2.4.1), encoded by AEWQ_091080-t26_1-p1.

Porphyrin and chlorophyll metabolism
- Heme O C49H56FeN4O5 + NADH + O2 => H2O + Heme A C49H55FeN4O6 + NAD+ in the cytoplasm. Heme O monooxygenase  mitochondrial, encoded by AEWQ_070560-t26_1-p1.

Inorganic Ion Transport and Metabolism
- ATP [cytoplasm] + H2O [cytoplasm] + Tungstate [extracellular] => ADP [cytoplasm] + H+ [cytoplasm] + Phosphate [cytoplasm] + Tungstate [cytoplasm]. Tungstate transport via ABC system (periplasm) (EC 3.6.3.55), encoded by AEWQ_101460-t26_1-p1.
- ATP [cytoplasm] + Cu+ [cytoplasm] + H2O [cytoplasm] => ADP [cytoplasm] + Cu+ [extracellular] + H+ [cytoplasm] + Phosphate [cytoplasm]. Copper (Cu +1) ABC transporter (periplasm) (EC 3.6.3.54), encoded by AEWQ_071500-t26_1-p1.

Pentose phosphate pathway;Carbon fixation
- D-Erythrose 4-phosphate + D-Xylulose 5-phosphate => Beta-D-Fructose 6-phosphate + Glyceraldehyde 3-phosphate in the cytoplasm. Transketolase 2 (EC 2.2.1.1), encoded by AEWQ_060050-t26_1-p1.

Glycolysis / Gluconeogenesis;Carbon fixation
- 3-Phospho-D-glyceroyl phosphate + ADP => 3-Phospho-D-glycerate + ATP in the cytoplasm. Phosphoglycerate kinase, chloroplast (EC 2.7.2.3), encoded by AEWQ_050260-t26_1-p1.

Carbon fixation
- Dihydroxyacetone phosphate + D-Erythrose 4-phosphate => Sedoheptulose 1,7-bisphosphate in the cytoplasm. Sedoheptulose 1,7-bisphosphate D-glyceraldehyde-3-phosphate-lyase (EC 4.1.2.13), encoded by AEWQ_010030-t26_1-p1.

Pyridoxine Metabolism
- 2 H2O + Ammonium + 0.5 O2 + Pyridoxal => 2 Hydrogen peroxide + Pyridoxamine in the cytoplasm. Pyridoxal oxidase (EC 1.4.3.5), no gene assigned.

Carbohydrates and related molecules
- Formamide + H2O => Formate + Ammonium in the cytoplasm. FORAMD (EC 3.5.1.49), no gene assigned.

Nitrogen metabolism
- CO2 + 5,10-Methylenetetrahydrofolate + NADH + Ammonium => Glycine + NAD+ + 5,6,7,8-Tetrahydrofolate in the cytoplasm. Glycine cleavage system, cytosol (EC 1.4.4.2, 2.1.2.10, 1.8.1.4), no gene assigned.

Butanoate metabolism
- CO2 + H2O => H+ + Bicarbonate in the cytoplasm. HCO3 equilibration reaction (EC 4.2.1.1), no gene assigned.

Calvin cycle/Pentose phosphate pathway
- ATP + D-Ribulose 5-phosphate => ADP + H+ + D-Ribulose 1,5-bisphosphate in the cytoplasm. Phosphoribulokinase (EC 2.7.1.19), no gene assigned.

Vitamin B6 metabolism
- Pyridoxamine + Pyruvate => L-Alanine + Pyridoxal in the cytoplasm. Pyridoxamine-pyruvic transaminase, no gene assigned.

Citric Acid Cycle
- Acetyl-CoA + H2O + Oxaloacetate => Citrate + CoA + H+ in the cytoplasm. Citrate synthase (EC 2.3.3.16, 2.3.3.3, 2.3.3.1), no gene assigned.

Secondary transporters
- Sodium [cytoplasm] + Sulfite [cytoplasm] => Sodium [extracellular] + Sulfite [extracellular]. HMR 3951, no gene assigned.

Methane metabolism
- Formate + NAD+ => CO2 + NADH in the cytoplasm. Formate dehydrogenase (EC 1.2.1.2), no gene assigned.

Amino acid metabolism: Histidine metabolism
- 3 H2O + L-Histidine => Formamide + L-Glutamate + Ammonium in the cytoplasm. Histidine degradation to glu l, no gene assigned.